A KEGG organism pathway
Organism: Listeria monocytogenes SLCC2376 (serotype 4c) (Prokaryotes > Bacteria > Bacilli > Listeria)
Projected from a reference pathway through KEGG orthologs, so not all of it need apply to this organism.

## Reactions
  Daidzin => Daidzein. Daidzin + H2O <=> Daidzein + beta-D-Glucose (R13051, EC 3.2.1.21). Catalysed by beta-glucosidase: bglX-1 (LMOSLCC2376_1686), bglX-2 (LMOSLCC2376_2681); beta-glucosidase: LMOSLCC2376_0354.
  Genistin => Genistein. Genistin + H2O <=> Genistein + beta-D-Glucose (R13052, EC 3.2.1.21). Catalysed by beta-glucosidase: bglX-1, bglX-2; beta-glucosidase: LMOSLCC2376_0354.
  Isoquercitrin => Quercetin. Isoquercitrin + H2O <=> Quercetin + beta-D-Glucose (R13065, EC 3.2.1.21). Catalysed by beta-glucosidase: bglX-1, bglX-2; beta-glucosidase: LMOSLCC2376_0354.
  Naringenin 7-O-beta-D-glucoside => Naringenin. Naringenin 7-O-beta-D-glucoside + H2O <=> Naringenin + beta-D-Glucose (R13081, EC 3.2.1.21). Catalysed by beta-glucosidase: bglX-1, bglX-2; beta-glucosidase: LMOSLCC2376_0354.

The pathway described above: Degradation of flavonoids - Listeria monocytogenes SLCC2376 (serotype 4c)
KEGG pathway lmon00946
Class: Metabolism > Biosynthesis of other secondary metabolites

Flavonoids are polyphenolic compounds with the C6-C3-C6 skeleton structure. Natural flavonoids, including their O-glycoside and C-glycoside forms, are synthesized as plant secondary metabolites and thus ubiquitously found in foods of plant origin. Because of the potential health benefits of dietary flavonoids, there has been much interest in characterizing the involvement of gut microbiome and identifying key metabolites and their interactions. For example, equol metabolized from soy products is known to have estrogenic activity.
